Pathway: Chlorocyclohexane and chlorobenzene degradation - Cronobacter sakazakii ATCC 29544
KEGG pathway csj00361
Organism: Cronobacter sakazakii ATCC 29544 (Prokaryotes > Bacteria > Enterobacteria > Cronobacter)
Genes are placed on KEGG's reference pathway by orthology. The organism may not use every step.
Class: Metabolism > Xenobiotics biodegradation and metabolism

Reactions
- 2,5-Dichloro-carboxymethylenebut-2-en-4-olide => 2,5-Dichloro-4-oxohex-2-enedioate. 2,5-Dichloro-carboxymethylenebut-2-en-4-olide + H2O <=> 2,5-Dichloro-4-oxohex-2-enedioate (R06835, EC 3.1.1.45). Catalysed by carboxymethylenebutenolidase: CSK29544_00691.
- cis-2-Chloro-4-carboxymethylenebut-2-en-1,4-olide => 2-Chloromaleylacetate. cis-2-Chloro-4-carboxymethylenebut-2-en-1,4-olide + H2O <=> 2-Chloromaleylacetate (R05511, EC 3.1.1.45). Catalysed by carboxymethylenebutenolidase: CSK29544_00691.
- trans-4-Carboxymethylenebut-2-en-4-olide => 2-Maleylacetate. trans-4-Carboxymethylenebut-2-en-4-olide + H2O <=> 2-Maleylacetate (R06838, EC 3.1.1.45). Catalysed by carboxymethylenebutenolidase: CSK29544_00691.
- cis-4-Carboxymethylenebut-2-en-4-olide => 2-Maleylacetate. cis-4-Carboxymethylenebut-2-en-4-olide + H2O <=> 2-Maleylacetate (R03893, EC 3.1.1.45). Catalysed by carboxymethylenebutenolidase: CSK29544_00691.
- Protoanemonin => cis-Acetylacrylate. Protoanemonin + H2O <=> cis-Acetylacrylate (R05510, EC 3.1.1.45). Catalysed by carboxymethylenebutenolidase: CSK29544_00691.
- 2,3,5-Trichlorodienelactone => 2,3,5-Trichloromaleylacetate. 2,3,5-Trichlorodienelactone + H2O <=> 2,3,5-Trichloromaleylacetate (R09136, EC 3.1.1.45). Catalysed by carboxymethylenebutenolidase: CSK29544_00691.
